Pentose phosphate pathway in Haemophilus parainfluenzae ATCC 33392
Subsystem of AGORA2 Haemophilus parainfluenzae ATCC 33392, a genome-scale metabolic model of Haemophilus parainfluenzae ATCC 33392, version 2.01. It holds 18 reactions and 18 genes.
Reactions are grouped by the subsystem they have in other AGORA2 strains.

- beta-D-glucose 6-phosphate + NADP+ ⇌ 6-phospho-D-glucono-1,5-lactone + H+ + NADPH in the cytoplasm. beta-D-Glucose-6-phosphateNADP+ 1-oxoreductase (EC 1.1.1.49), encoded by 888828.3.1824_46.peg. MetaNetX MNXR2456.
- 6-phospho-D-glucono-1,5-lactone + H2O → 6-Phospho-D-gluconate + H+ in the cytoplasm. 6-Phosphogluconolactonase (EC 3.1.1.31), encoded by 888828.3.1823_31.peg. Rhea 12559; KEGG R02035; MetaNetX MNXR102539.
- 6-Phospho-D-gluconate + NADP+ → CO2 + NADPH + D-ribulose 5-phosphate(2-) in the cytoplasm. Phosphogluconate Dehydrogenase (EC 1.1.1.351, 1.1.1.44), encoded by 888828.3.1814_18.peg. Rhea 10119; KEGG R01528; MetaNetX MNXR100389.
- D-ribulose 5-phosphate(2-) ⇌ D-xylulose 5-phosphate(2-) in the cytoplasm. Ribulose 5-Phosphate 3-Epimerase (EC 5.1.3.1), encoded by HMPREF9953_RS09685 or rpe [WP_005694798.1]. KEGG R01529; MetaNetX MNXR104083.
- H+ + Thiamine diphosphate + D-xylulose 5-phosphate(2-) ⇌ alpha,beta-Dihydroxyethyl-ThDP + Glyceraldehyde 3-phosphate in the cytoplasm. D-xylulose-5-phosphate:thiamin diphosphate glycolaldehydetransferase, encoded by dxs [WP_005696155.1].
- 2-deoxy-D-ribose 5-phosphate(2-) ⇌ Acetaldehyde + Glyceraldehyde 3-phosphate in the cytoplasm. 2-Deoxy-D-ribose-5-phosphate acetaldehyde-lyase (EC 4.1.2.4), encoded by HMPREF9953_RS05540. MetaNetX MNXR50871.
- Glyceraldehyde 3-phosphate + Sedoheptulose 7-phosphate ⇌ D-Erythrose 4-phosphate + D-Fructose 6-phosphate in the cytoplasm. Transaldolase (EC 2.2.1.2), encoded by 888828.3.15_41.peg. KEGG R01827; MetaNetX MNXR104715.
- Sedoheptulose 1,7-bisphosphate ⇌ Dihydroxyacetone phosphate + D-Erythrose 4-phosphate in the cytoplasm. Sedoheptulose 1,7-bisphosphate D-glyceraldehyde-3-phosphate-lyase (EC 4.1.2.13), encoded by HMPREF9953_RS04775. MetaNetX MNXR2186.
- D-Erythrose 4-phosphate + D-xylulose 5-phosphate(2-) ⇌ D-Fructose 6-phosphate + Glyceraldehyde 3-phosphate in the cytoplasm. Transketolase (EC 2.2.1.1), encoded by 888828.3.126_42.peg. KEGG R01830; MetaNetX MNXR104869.
- alpha-D-Ribose 5-phosphate + D-xylulose 5-phosphate(2-) ⇌ Glyceraldehyde 3-phosphate + Sedoheptulose 7-phosphate in the cytoplasm. Transketolase (EC 2.2.1.1), encoded by 888828.3.126_42.peg. MetaNetX MNXR104868.
- ATP + Sedoheptulose 7-phosphate → ADP + H+ + Sedoheptulose 1,7-bisphosphate in the cytoplasm. ATPSedoheptulose 7-phosphate 1-phosphotransferase (EC 2.7.1.11), encoded by HMPREF9953_RS04115. MetaNetX MNXR4174.
- alpha-D-Ribose 5-phosphate ⇌ D-ribulose 5-phosphate(2-) in the cytoplasm. Ribose-5-Phosphate Isomerase (EC 5.3.1.6), encoded by 888828.3.1730_39.peg. MetaNetX MNXR104084.
- D-Glucose 6-phosphate + NADP+ → 6-phospho-D-glucono-1,5-lactone + H+ + NADPH in the cytoplasm. glucose 6-phosphate dehydrogenase, encoded by 888828.3.1824_46.peg.
- Sedoheptulose + ATP ⇌ Sedoheptulose 1-phosphate + ADP + H+ in the cytoplasm. ATP:Sedoheptulose 1-Phosphotransferase (EC 2.7.1.3), encoded by HMPREF9953_RS07645. KEGG R03819.
- alpha-D-Ribose 1-phosphate ⇌ alpha-D-Ribose 5-phosphate in the cytoplasm. Phosphopentomutase (EC 5.4.2.-, 5.4.2.2, 5.4.2.7), encoded by HMPREF9953_RS05990. MetaNetX MNXR103115.
- ATP + alpha-D-Ribose 5-phosphate ⇌ AMP + H+ + 5-Phospho-alpha-D-ribose 1-diphosphate in the cytoplasm. Phosphoribosylpyrophosphate Synthetase (EC 2.7.6.1), encoded by I6H57_RS02830 [WP_005695817.1] or HMPREF9953_RS01930. MetaNetX MNXR103215.
- ATP + D-ribulose → ADP + H+ + D-ribulose 5-phosphate(2-) in the cytoplasm. D-Ribulokinase (EC 2.7.1.47), encoded by thiM [WP_005694720.1] or HMPREF9953_RS09395.
- 2-Deoxy-D-ribose 1-phosphate ⇌ 2-deoxy-D-ribose 5-phosphate(2-) in the cytoplasm. 2-Deoxy-D-Ribose 1-Phosphate 1, 5-Phosphomutase Ec:5.4.2.7, encoded by HMPREF9953_RS05990. MetaNetX MNXR4396.